One subsystem of Path2Models BMID000000140246, a genome-scale metabolic model of Rhodopseudomonas palustris (strain BisA53): 8 reactions and 10 genes.
The model assigns no subsystems; reactions are grouped by the KEGG pathway of their KEGG reaction, so a group may be only a fragment of its pathway. Arrows are two-way because the pipeline did not curate directions.

1. Protocatechuate:oxygen 4,5-oxidoreductase (decyclizing), EC 1.13.11.8
   H(+) + 4-Carboxy-2-hydroxymuconate semialdehyde <=> 3,4-dihydroxybenzoate + dioxygen  (intracellular)
   Genes: RPE_0750 or RPE_0751 or MetaCyc_GHR9_759_MONOMER or MetaCyc_GHR9_760_MONOMER

2. Protocatechuate:oxygen 3,4-oxidoreductase (decyclizing), EC 1.13.11.3
   2 H(+) + 3-carboxy-cis,cis-muconate(3-) <=> 3,4-dihydroxybenzoate + dioxygen  (intracellular)

3. salicylate,NADH:oxygen oxidoreductase (1-hydroxylating, decarboxylating), EC 1.14.13.1
   2 H(+) + NADH(2-) + salicylate + dioxygen <=> CO(2) + catechol + H2O + NAD(+)  (intracellular)
   Genes: RPE_2307 or MetaCyc_GHR9_2327_MONOMER

4. 1-hydroxy-2-naphthoate,NADH:oxygen oxidoreductase (2-hydroxylating, decarboxylating), EC 1.14.13.1, 1.14.13.135
   2 H(+) + NADH(2-) + 1-hydroxy-2-naphthoate + dioxygen <=> CO(2) + H2O + NAD(+) + naphthalene-1,2-diol  (intracellular)
   Genes: RPE_2307

5. R07687, EC 1.14.-.-
   2 H(+) + dioxygen + acene + 2 e(-) <=> Anthracene-9,10-dihydrodiol  (intracellular)
   Genes: RPE_0081 or RPE_0895 or RPE_4309

6. R05657, EC 2.1.1.-
   1-phenanthrol + CH3-R <=> L-argininium(1+) + 1-methoxyphenanthrene  (intracellular)
   Genes: RPE_0068

7. R09180, EC 2.1.1.-
   CH3-R + 1-Hydroxy-6-methoxypyrene <=> 1,6-Dimethoxypyrene + L-argininium(1+)  (intracellular)
   Genes: RPE_0068

8. R09177, EC 2.1.1.-
   H(+) + S-adenosyl-L-homocysteine + 1-Methoxypyrene <=> S-adenosyl-L-methionine + 1-Hydroxypyrene  (intracellular)
   Genes: RPE_0068

Subsystem: Polycyclic aromatic hydrocarbon degradation